One subsystem of SRR9220080.asm1 (Gibbons-Lab/2021_microbiome_course_data), a genome-scale metabolic model of an organism or community that the file does not name: 4 reactions and 1 gene.
The model file names no subsystems; reactions are grouped by the subsystem or pathway that their identifiers have in BiGG, VMH, KEGG or MetaCyc, so a group may be only a fragment of its pathway.

1. Hydroxymethylglutaryl CoA reductase, EC 1.1.1.34
   CoA + R Mevalonate + 2 NADP+ <-> 2 H+ + Hydroxymethylglutaryl CoA + 2 NADPH  (cytosol)

2. Mevalonate kinase  atp, EC 2.7.1.36
   ATP + R Mevalonate -> R 5 Phosphomevalonate + ADP + H+  (cytosol)
   Genes: k141_52_57

3. Phosphomevalonate kinase, EC 2.7.4.2
   R 5 Phosphomevalonate + ATP -> R 5 Diphosphomevalonate + ADP  (cytosol)

4. Diphosphomevalonate decarboxylase, EC 4.1.1.33
   R 5 Diphosphomevalonate + ATP -> ADP + CO2 + Isopentenyl diphosphate + Phosphate  (cytosol)

Subsystem: Sterol Biosynthesis